Biosynthesis of cofactors - Corynebacterium diphtheriae NCTC11397 (part 1 of 2)
KEGG pathway cdip01240
Organism: Corynebacterium diphtheriae NCTC11397 (Prokaryotes > Bacteria > Actinomycetota > Corynebacterium)
Projected from a reference pathway through KEGG orthologs, so not all of it need apply to this organism.
Class: Pathway map

Cobalamin biosynthesis, cobyrinate a,c-diamide => cobalamin (module M00122, complete in this genome)
Step 1: Cob(II)yrinate a,c diamide => Adenosyl cobyrinate a,c diamide. 2 ATP + 2 Cob(II)yrinate a,c diamide + [Reduced NADPH---hemoprotein reductase] <=> 2 Triphosphate + 2 Adenosyl cobyrinate a,c diamide + [Oxidized NADPH---hemoprotein reductase] (R12184, EC 2.5.1.17). Catalysed by cob(I)alamin adenosyltransferase: yvqK (ERS451417_01892); cob(I)alamin adenosyltransferase: cobO (ERS451417_01514).
Step 2: Adenosyl cobyrinate a,c diamide => Adenosyl cobyrinate hexaamide. Adenosyl cobyrinate a,c diamide + 4 L-Glutamine + 4 ATP + 4 H2O <=> Adenosyl cobyrinate hexaamide + 4 L-Glutamate + 4 Orthophosphate + 4 ADP (R05225, EC 6.3.5.10). Catalysed by adenosylcobyric acid synthase: cobQ_2 (ERS451417_01520).
Step 3: Adenosyl cobyrinate hexaamide => Adenosyl cobinamide. ATP + Adenosyl cobyrinate hexaamide + (R)-1-Aminopropan-2-ol <=> ADP + Orthophosphate + Adenosyl cobinamide (R07302, EC 6.3.1.10). Catalysed by adenosylcobinamide-phosphate synthase: ERS451417_01697.
Step 4: Adenosyl cobinamide => Adenosyl cobinamide phosphate. Adenosyl cobinamide + ATP <=> Adenosyl cobinamide phosphate + ADP (R05221, EC 2.7.1.156). Catalysed by adenosylcobinamide kinase / adenosylcobinamide-phosphate guanylyltransferase: cobU (ERS451417_01657). Alternatively: Adenosyl cobinamide + GTP <=> Adenosyl cobinamide phosphate + GDP (R06558, EC 2.7.1.156). Catalysed by adenosylcobinamide kinase / adenosylcobinamide-phosphate guanylyltransferase: cobU.
- Alternative to steps 3-4: Adenosyl cobyrinate hexaamide => Adenosyl cobinamide phosphate. Adenosyl cobyrinate hexaamide + D-1-Aminopropan-2-ol O-phosphate + ATP <=> Adenosyl cobinamide phosphate + ADP + Orthophosphate (R06529, EC 6.3.1.10). Catalysed by adenosylcobinamide-phosphate synthase: ERS451417_01697.
Step 5: Adenosyl cobinamide phosphate => Adenosine-GDP-cobinamide. Adenosyl cobinamide phosphate + GTP <=> Adenosine-GDP-cobinamide + Diphosphate (R05222, EC 2.7.7.62). Catalysed by adenosylcobinamide kinase / adenosylcobinamide-phosphate guanylyltransferase: cobU.
Step 6: New starting compound: Dimethylbenzimidazole => N1-(5-Phospho-alpha-D-ribosyl)-5,6-dimethylbenzimidazole. Nicotinate D-ribonucleotide + Dimethylbenzimidazole <=> Nicotinate + N1-(5-Phospho-alpha-D-ribosyl)-5,6-dimethylbenzimidazole + H+ (R04148, EC 2.4.2.21). Catalysed by nicotinate-nucleotide--dimethylbenzimidazole phosphoribosyltransferase: cobT (ERS451417_01658).
Step 7: N1-(5-Phospho-alpha-D-ribosyl)-5,6-dimethylbenzimidazole => alpha-Ribazole. N1-(5-Phospho-alpha-D-ribosyl)-5,6-dimethylbenzimidazole + H2O <=> alpha-Ribazole + Orthophosphate (R04594, EC 3.1.3.73). Catalysed by ribonuclease H / adenosylcobalamin/alpha-ribazole phosphatase: ERS451417_01690.
Step 8: Adenosine-GDP-cobinamide + alpha-Ribazole => Cobamide coenzyme. Cobamide coenzyme + GMP <=> Adenosine-GDP-cobinamide + alpha-Ribazole (R05223, EC 2.7.8.26). Catalysed by adenosylcobinamide-GDP ribazoletransferase: cobS (ERS451417_01659).

Heme biosynthesis, bacteria, glutamyl-tRNA => coproporphyrin III => heme (module M00926, complete in this genome)
Step 1: L-Glutamyl-tRNA(Glu) => (S)-4-Amino-5-oxopentanoate. L-Glutamyl-tRNA(Glu) + NADPH + H+ <=> (S)-4-Amino-5-oxopentanoate + tRNA(Glu) + NADP+ (R04109, EC 1.2.1.70). Catalysed by glutamyl-tRNA reductase: hemA (ERS451417_00323).
Step 2: (S)-4-Amino-5-oxopentanoate => 5-Aminolevulinate. 5-Aminolevulinate <=> (S)-4-Amino-5-oxopentanoate (R02272, EC 5.4.3.8). Catalysed by glutamate-1-semialdehyde 2,1-aminomutase: hemL (ERS451417_00332).
Step 3: 5-Aminolevulinate => Porphobilinogen. 2 5-Aminolevulinate <=> Porphobilinogen + 2 H2O (R00036, EC 4.2.1.24). Catalysed by porphobilinogen synthase: hemB (ERS451417_00326).
Step 4: Porphobilinogen => Hydroxymethylbilane. 4 Porphobilinogen + H2O <=> Hydroxymethylbilane + 4 Ammonia (R00084, EC 2.5.1.61). Catalysed by hydroxymethylbilane synthase: hemC (ERS451417_00324).
Step 5: Hydroxymethylbilane => Uroporphyrinogen III. Hydroxymethylbilane <=> Uroporphyrinogen III + H2O (R03165, EC 4.2.1.75). Catalysed by uroporphyrinogen III methyltransferase / synthase: hemD (ERS451417_00325).
Step 6: Uroporphyrinogen III => Coproporphyrinogen III. Uroporphyrinogen III <=> Coproporphyrinogen III + 4 CO2 (R03197, EC 4.1.1.37). Catalysed by uroporphyrinogen decarboxylase: hemE (ERS451417_00330).
Step 7: Coproporphyrinogen III => Coproporphyrin III. Coproporphyrinogen III + 3 Oxygen <=> Coproporphyrin III + 3 Hydrogen peroxide (R04178, EC 1.3.3.15). Catalysed by protoporphyrinogen/coproporphyrinogen III oxidase: hemG (ERS451417_00331).
Step 8: Coproporphyrin III => Fe-coproporphyrin III. Fe-coproporphyrin III + 2 H+ <=> Coproporphyrin III + Fe2+ (R11329, EC 4.99.1.9). Catalysed by protoporphyrin/coproporphyrin ferrochelatase: hemH (ERS451417_01281).
Step 9: Fe-coproporphyrin III => Heme. Fe-coproporphyrin III + 2 Hydrogen peroxide <=> Heme + 2 CO2 + 4 H2O (R11522, EC 1.3.98.5). Catalysed by hydrogen peroxide-dependent heme synthase: ERS451417_01417.

NAD biosynthesis, aspartate => quinolinate => NAD (module M00115, complete in this genome)
Step 1: L-Aspartate => Iminoaspartate. L-Aspartate + Oxygen <=> Iminoaspartate + Hydrogen peroxide (R00481, EC 1.4.3.16). Catalysed by L-aspartate oxidase: nadB (ERS451417_02280).
Step 2: Iminoaspartate => Quinolinate. Quinolinate + 2 H2O + Orthophosphate <=> Iminoaspartate + Glycerone phosphate (R04292, EC 2.5.1.72). Catalysed by quinolinate synthase: nadA (ERS451417_02279).
Step 3: Quinolinate => Nicotinate D-ribonucleotide. Nicotinate D-ribonucleotide + Diphosphate + CO2 <=> Quinolinate + 5-Phospho-alpha-D-ribose 1-diphosphate (R03348, EC 2.4.2.19). Catalysed by nicotinate-nucleotide pyrophosphorylase (carboxylating): nadC (ERS451417_02281).
Step 4: Nicotinate D-ribonucleotide => Deamino-NAD+. ATP + Nicotinate D-ribonucleotide <=> Diphosphate + Deamino-NAD+ (R03005, EC 2.7.7.18). Catalysed by nicotinate-nucleotide adenylyltransferase: nadD (ERS451417_01791).
Step 5: Deamino-NAD+ => NAD+. ATP + Deamino-NAD+ + Ammonia <=> AMP + Diphosphate + NAD+ (R00189, EC 6.3.1.5). Catalysed by NAD+ synthase: nadE (ERS451417_01873).

Coenzyme A biosynthesis, pantothenate => CoA (module M00120, complete in this genome)
Step 1: Pantothenate => D-4'-Phosphopantothenate. ATP + Pantothenate <=> ADP + D-4'-Phosphopantothenate (R03018, EC 2.7.1.33). Catalysed by type I pantothenate kinase: coaA (ERS451417_00835).
Step 2: D-4'-Phosphopantothenate => (R)-4'-Phosphopantothenoyl-L-cysteine. CTP + D-4'-Phosphopantothenate + L-Cysteine <=> CMP + Diphosphate + (R)-4'-Phosphopantothenoyl-L-cysteine (R04231, EC 6.3.2.5). Catalysed by phosphopantothenoylcysteine decarboxylase / phosphopantothenate---cysteine ligase: dfp (ERS451417_01326).
Step 3: (R)-4'-Phosphopantothenoyl-L-cysteine => Pantetheine 4'-phosphate. (R)-4'-Phosphopantothenoyl-L-cysteine <=> Pantetheine 4'-phosphate + CO2 (R03269, EC 4.1.1.36). Catalysed by phosphopantothenoylcysteine decarboxylase / phosphopantothenate---cysteine ligase: dfp.
Step 4: Pantetheine 4'-phosphate => Dephospho-CoA. ATP + Pantetheine 4'-phosphate <=> Diphosphate + Dephospho-CoA (R03035, EC 2.7.7.3). Catalysed by pantetheine-phosphate adenylyltransferase: coaD (ERS451417_01054).
Step 5: Dephospho-CoA => CoA. ATP + Dephospho-CoA <=> ADP + CoA (R00130, EC 2.7.1.24). Catalysed by dephospho-CoA kinase: coaE (ERS451417_01145).

Biotin biosynthesis, pimeloyl-ACP/CoA => biotin (module M00123, complete in this genome)
Step 1: Pimeloyl-[acyl-carrier protein] => 8-Amino-7-oxononanoate. Pimeloyl-[acyl-carrier protein] + L-Alanine <=> 8-Amino-7-oxononanoate + Acyl-carrier protein + CO2 (R10124, EC 2.3.1.47). Catalysed by 8-amino-7-oxononanoate synthase: bioF (ERS451417_01398).
Step 2: New starting compound: Pimeloyl-CoA => 8-Amino-7-oxononanoate. Pimeloyl-CoA + L-Alanine <=> 8-Amino-7-oxononanoate + CoA + CO2 (R03210, EC 2.3.1.47). Catalysed by 8-amino-7-oxononanoate synthase: bioF.
Step 3: 8-Amino-7-oxononanoate => 7,8-Diaminononanoate. S-Adenosyl-L-methionine + 8-Amino-7-oxononanoate <=> S-Adenosyl-4-methylthio-2-oxobutanoate + 7,8-Diaminononanoate (R03231, EC 2.6.1.62). Catalysed by adenosylmethionine---8-amino-7-oxononanoate aminotransferase: bioA (ERS451417_01189).
Step 4: 7,8-Diaminononanoate => Dethiobiotin. ATP + 7,8-Diaminononanoate + CO2 <=> ADP + Orthophosphate + Dethiobiotin (R03182, EC 6.3.3.3). Catalysed by dethiobiotin synthetase: bioD1 (ERS451417_01186), bioD (ERS451417_01190).
Step 5: Dethiobiotin => Biotin. Dethiobiotin + Sulfur donor + 2 S-Adenosyl-L-methionine + 2 e- + 2 H+ <=> Biotin + 2 L-Methionine + 2 5'-Deoxyadenosine (R01078, EC 2.8.1.6). Catalysed by biotin synthase: bioB_1 (ERS451417_00077), bioB_2 (ERS451417_01039).

Adenine ribonucleotide biosynthesis, IMP => ADP,ATP (module M00049, complete in this genome)
Step 1: IMP => N6-(1,2-Dicarboxyethyl)-AMP. GTP + IMP + L-Aspartate <=> GDP + Orthophosphate + N6-(1,2-Dicarboxyethyl)-AMP (R01135, EC 6.3.4.4). Catalysed by adenylosuccinate synthase: PurA (ERS451417_02066).
Step 2: N6-(1,2-Dicarboxyethyl)-AMP => AMP. N6-(1,2-Dicarboxyethyl)-AMP <=> Fumarate + AMP (R01083, EC 4.3.2.2). Catalysed by adenylosuccinate lyase: purB (ERS451417_01951).
Step 3: AMP => ADP. ATP + AMP <=> 2 ADP (R00127, EC 2.7.4.3). Catalysed by adenylate kinase: adk (ERS451417_00475).
Step 4: ADP => ATP. ATP + NDP <=> ADP + Nucleoside triphosphate (R00331, EC 2.7.4.6). Catalysed by nucleoside-diphosphate kinase: ndk (ERS451417_01799).

C1-unit interconversion, prokaryotes (module M00140, complete in this genome)
Step 1: Tetrahydrofolate => 5,10-Methylenetetrahydrofolate. 5,10-Methylenetetrahydrofolate + Glycine + H2O <=> Tetrahydrofolate + L-Serine (R00945, EC 2.1.2.1). Catalysed by glycine hydroxymethyltransferase: glyA (ERS451417_00836).
Step 2: 5,10-Methylenetetrahydrofolate <=> 5,10-Methenyltetrahydrofolate. 5,10-Methylenetetrahydrofolate + NADP+ <=> 5,10-Methenyltetrahydrofolate + NADPH (R01220, EC 1.5.1.5). Catalysed by methylenetetrahydrofolate dehydrogenase (NADP+) / methenyltetrahydrofolate cyclohydrolase: folD (ERS451417_00551).
Step 3: 5,10-Methenyltetrahydrofolate <=> 10-Formyltetrahydrofolate. 5,10-Methenyltetrahydrofolate + H2O <=> 10-Formyltetrahydrofolate + H+ (R01655, EC 3.5.4.9). Catalysed by methylenetetrahydrofolate dehydrogenase (NADP+) / methenyltetrahydrofolate cyclohydrolase: folD.
Step 4: 10-Formyltetrahydrofolate => Tetrahydrofolate. Tetrahydrofolate + Formate + ATP <=> ADP + Orthophosphate + 10-Formyltetrahydrofolate (R00943, EC 6.3.4.3). Catalysed by formate--tetrahydrofolate ligase: fhs (ERS451417_01253).

Lipoic acid biosynthesis, plants and bacteria, octanoyl-ACP => dihydrolipoyl-E2/H (module M00881, complete in this genome)
Step 1: Octanoyl-[acp] => [Lipoyl-carrier protein E2]-N6-octanoyl-L-lysine. Octanoyl-[acp] + Lipoyl-carrier protein E2 <=> [Lipoyl-carrier protein E2]-N6-octanoyl-L-lysine + Acyl-carrier protein (R12427, EC 2.3.1.181). Catalysed by lipoyl(octanoyl) transferase: lipB (ERS451417_01664).
Step 2: [Lipoyl-carrier protein E2]-N6-octanoyl-L-lysine => Enzyme N6-(dihydrolipoyl)lysine. [Lipoyl-carrier protein E2]-N6-octanoyl-L-lysine + [Fe-S] cluster scaffold protein carrying a [4Fe-4S]2+ cluster + 2 S-Adenosyl-L-methionine + 2 Reduced [2Fe-2S] ferredoxin + 8 H+ <=> Enzyme N6-(dihydrolipoyl)lysine + [Fe-S] cluster scaffold protein + 2 Hydrogen sulfide + 4 Fe2+ + 2 L-Methionine + 2 5'-Deoxyadenosine + 2 Oxidized [2Fe-2S] ferredoxin (R12423, EC 2.8.1.8). Catalysed by lipoyl synthase: lipA (ERS451417_01665).
Step 3: From the substrate of step 1: Octanoyl-[acp] => [Glycine cleavage system H]-N6-octanoyl-L-lysine. Octanoyl-[acp] + Glycine cleavage system H <=> [Glycine cleavage system H]-N6-octanoyl-L-lysine + Acyl-carrier protein (R12428, EC 2.3.1.181). Catalysed by lipoyl(octanoyl) transferase: lipB.
Step 4: [Glycine cleavage system H]-N6-octanoyl-L-lysine => Dihydrolipoylprotein. [Glycine cleavage system H]-N6-octanoyl-L-lysine + [Fe-S] cluster scaffold protein carrying a [4Fe-4S]2+ cluster + 2 S-Adenosyl-L-methionine + 2 Reduced [2Fe-2S] ferredoxin + 8 H+ <=> Dihydrolipoylprotein + [Fe-S] cluster scaffold protein + 2 Hydrogen sulfide + 4 Fe2+ + 2 L-Methionine + 2 5'-Deoxyadenosine + 2 Oxidized [2Fe-2S] ferredoxin (R12424, EC 2.8.1.8). Catalysed by lipoyl synthase: lipA.

Cobalamin biosynthesis, aerobic, uroporphyrinogen III => precorrin 2 => cobyrinate a,c-diamide (module M00925, partly present)
Step 1: Uroporphyrinogen III => Precorrin 2. 2 S-Adenosyl-L-methionine + Uroporphyrinogen III <=> 2 S-Adenosyl-L-homocysteine + Precorrin 2 (R03194, EC 2.1.1.107). Catalysed by uroporphyrin-III C-methyltransferase: cysG (ERS451417_01509); uroporphyrinogen III methyltransferase / synthase: hemD.
Step 2: Precorrin 2 => Precorrin 3A. S-Adenosyl-L-methionine + Precorrin 2 <=> S-Adenosyl-L-homocysteine + Precorrin 3A + H+ (R03948, EC 2.1.1.130). Catalysed by precorrin-2 C20-methyltransferase / precorrin-3B C17-methyltransferase: cobIJ (ERS451417_01233).
Step 3: Precorrin 3A => Precorrin 3B. Precorrin 3A + Oxygen + NADH + H+ <=> Precorrin 3B + NAD+ + H2O (R05217, EC 1.14.13.83). Catalysed by precorrin-3B synthase: cobG (ERS451417_01231).
Step 4: Precorrin 3B => Precorrin 4. S-Adenosyl-L-methionine + Precorrin 3B <=> S-Adenosyl-L-homocysteine + Precorrin 4 (R05180, EC 2.1.1.131). Catalysed by precorrin-2 C20-methyltransferase / precorrin-3B C17-methyltransferase: cobIJ.
Step 5: Precorrin 4 => Precorrin 5. S-Adenosyl-L-methionine + Precorrin 4 <=> S-Adenosyl-L-homocysteine + Precorrin 5 (R05181, EC 2.1.1.133). Catalysed by precorrin-4/cobalt-precorrin-4 C11-methyltransferase: cobM (ERS451417_01235).
Step 6: Precorrin 5 => Precorrin 6X. Precorrin 6X + Acetate + S-Adenosyl-L-homocysteine <=> Precorrin 5 + S-Adenosyl-L-methionine + H2O (R05219, EC 2.1.1.152). Catalysed by precorrin-6A synthase: cobI (ERS451417_00729).
Step 7: Precorrin 6X => Precorrin 6Y. Precorrin 6Y + NADP+ <=> Precorrin 6X + NADPH + H+ (R05150, EC 1.3.1.54). Catalysed by precorrin-6A/cobalt-precorrin-6A reductase: cobK (ERS451417_01234).
Step 8: Precorrin 6Y => Precorrin 8X. 2 S-Adenosyl-L-methionine + Precorrin 6Y <=> 2 S-Adenosyl-L-homocysteine + Precorrin 8X + CO2 (R05149, EC 2.1.1.132). Catalysed by precorrin-6B C5,15-methyltransferase / cobalt-precorrin-6B C5,C15-methyltransferase: cobL (ERS451417_01236).
Step 9: Precorrin 8X <=> Hydrogenobyrinate (R05177, EC 5.4.99.61). Catalysed by precorrin-8X/cobalt-precorrin-8 methylmutase: cobH (ERS451417_01232).
Step 10: Hydrogenobyrinate => Hydrogenobyrinate a,c diamide. Hydrogenobyrinate + 2 L-Glutamine + 2 ATP + 2 H2O <=> Hydrogenobyrinate a,c diamide + 2 Orthophosphate + 2 L-Glutamate + 2 ADP (R05224, EC 6.3.5.9). Catalysed by cobyrinic acid a,c-diamide synthase: cobB (ERS451417_01513).
Step 11: Hydrogenobyrinate a,c diamide => Cob(II)yrinate a,c diamide. Hydrogenobyrinate a,c diamide + Cobalt ion + ATP + H2O <=> Cob(II)yrinate a,c diamide + Orthophosphate + ADP + H+ (R05227, EC 6.6.1.2). Catalysed by cobaltochelatase CobN: cobN (ERS451417_01230).

Heme biosynthesis, plants and bacteria, glutamate => heme (module M00121, partly present)
Step 1: L-Glutamate => L-Glutamyl-tRNA(Glu). tRNA(Glu) + L-Glutamate + ATP <=> L-Glutamyl-tRNA(Glu) + Diphosphate + AMP (R05578, EC 6.1.1.17). Catalysed by glutamyl-tRNA synthetase: gltX (ERS451417_00171), gltS (ERS451417_01025).
Step 2: L-Glutamyl-tRNA(Glu) => (S)-4-Amino-5-oxopentanoate. Reaction R04109 (hemA), as in step 1 of module M00926.
Step 3: (S)-4-Amino-5-oxopentanoate => 5-Aminolevulinate. Reaction R02272 (hemL), as in step 2 of module M00926.
Step 4: 5-Aminolevulinate => Porphobilinogen. Reaction R00036 (hemB), as in step 3 of module M00926.
Step 5: Porphobilinogen => Hydroxymethylbilane. Reaction R00084 (hemC), as in step 4 of module M00926.
Step 6: Hydroxymethylbilane => Uroporphyrinogen III. Reaction R03165 (hemD), as in step 5 of module M00926.
Step 7: Uroporphyrinogen III => Coproporphyrinogen III. Reaction R03197 (hemE), as in step 6 of module M00926.
Step 8: Coproporphyrinogen III => Protoporphyrinogen IX. Reaction R03220 or R06895. No gene is listed for this step.
Step 9: Protoporphyrinogen IX => Protoporphyrin. Protoporphyrinogen IX + 3 Oxygen <=> Protoporphyrin + 3 Hydrogen peroxide (R03222, EC 1.3.3.4). Catalysed by protoporphyrinogen/coproporphyrinogen III oxidase: hemG.
Step 10: Protoporphyrin => Heme. Protoporphyrin + Fe2+ <=> Heme + 2 H+ (R00310, EC 4.98.1.1). Catalysed by protoporphyrin/coproporphyrin ferrochelatase: hemH.

Riboflavin biosynthesis, plants and bacteria, GTP => riboflavin/FMN/FAD (module M00125, partly present)
Step 1: GTP => 2,5-Diamino-6-(5-phospho-D-ribosylamino)pyrimidin-4(3H)-one. GTP + 4 H2O <=> Formate + 2,5-Diamino-6-(5-phospho-D-ribosylamino)pyrimidin-4(3H)-one + 2 Orthophosphate (R00425, EC 3.5.4.25). Catalysed by 3,4-dihydroxy 2-butanone 4-phosphate synthase / GTP cyclohydrolase II: ribA (ERS451417_01317).
Step 2: 2,5-Diamino-6-(5-phospho-D-ribosylamino)pyrimidin-4(3H)-one => 5-Amino-6-(5'-phosphoribosylamino)uracil. 2,5-Diamino-6-(5-phospho-D-ribosylamino)pyrimidin-4(3H)-one + H2O <=> 5-Amino-6-(5'-phosphoribosylamino)uracil + Ammonia (R03459, EC 3.5.4.26). Catalysed by diaminohydroxyphosphoribosylaminopyrimidine deaminase / 5-amino-6-(5-phosphoribosylamino)uracil reductase: ribD_1 (ERS451417_01319).
Step 3: 5-Amino-6-(5'-phosphoribosylamino)uracil => 5-Amino-6-(5'-phospho-D-ribitylamino)uracil. 5-Amino-6-(5'-phospho-D-ribitylamino)uracil + NADP+ <=> 5-Amino-6-(5'-phosphoribosylamino)uracil + NADPH + H+ (R03458, EC 1.1.1.193). Catalysed by diaminohydroxyphosphoribosylaminopyrimidine deaminase / 5-amino-6-(5-phosphoribosylamino)uracil reductase: ribD_1.
Step 4: 5-Amino-6-(5'-phospho-D-ribitylamino)uracil => 5-Amino-6-(1-D-ribitylamino)uracil. Reaction R07280. No gene is listed for this step.
Step 5: New starting compound: D-Ribulose 5-phosphate => L-3,4-Dihydroxybutan-2-one 4-phosphate. D-Ribulose 5-phosphate <=> L-3,4-Dihydroxybutan-2-one 4-phosphate + Formate (R07281, EC 4.1.99.12). Catalysed by 3,4-dihydroxy 2-butanone 4-phosphate synthase / GTP cyclohydrolase II: ribA.
Step 6: 5-Amino-6-(1-D-ribitylamino)uracil + L-3,4-Dihydroxybutan-2-one 4-phosphate => 6,7-Dimethyl-8-(D-ribityl)lumazine. 5-Amino-6-(1-D-ribitylamino)uracil + L-3,4-Dihydroxybutan-2-one 4-phosphate <=> 6,7-Dimethyl-8-(D-ribityl)lumazine + 2 H2O + Orthophosphate (R04457, EC 2.5.1.78). Catalysed by 6,7-dimethyl-8-ribityllumazine synthase: ribH (ERS451417_01316).
Step 7: 6,7-Dimethyl-8-(D-ribityl)lumazine => Riboflavin. 2 6,7-Dimethyl-8-(D-ribityl)lumazine <=> Riboflavin + 5-Amino-6-(1-D-ribitylamino)uracil (R00066, EC 2.5.1.9). Catalysed by riboflavin synthase: ribE (ERS451417_01318).
Step 8: Riboflavin => FMN. ATP + Riboflavin <=> ADP + FMN (R00549, EC 2.7.1.26). Catalysed by riboflavin kinase / FMN adenylyltransferase: ribF (ERS451417_01495).
Step 9: FMN => FAD. ATP + FMN <=> Diphosphate + FAD (R00161, EC 2.7.7.2). Catalysed by riboflavin kinase / FMN adenylyltransferase: ribF.

Menaquinone biosynthesis, chorismate (+ polyprenyl-PP) => menaquinol (module M00116, partly present)
Step 1: Chorismate <=> Isochorismate. Reaction R01717. No gene is listed for this step.
Step 2: Isochorismate => 2-Succinyl-5-enolpyruvyl-6-hydroxy-3-cyclohexene-1-carboxylate. Isochorismate + 2-Oxoglutarate <=> 2-Succinyl-5-enolpyruvyl-6-hydroxy-3-cyclohexene-1-carboxylate + CO2 (R08165, EC 2.2.1.9). Catalysed by 2-succinyl-5-enolpyruvyl-6-hydroxy-3-cyclohexene-1-carboxylate synthase: menD (ERS451417_00345).
Step 3: 2-Succinyl-5-enolpyruvyl-6-hydroxy-3-cyclohexene-1-carboxylate => (1R,6R)-6-Hydroxy-2-succinylcyclohexa-2,4-diene-1-carboxylate. Reaction R08166. No gene is listed for this step.
